Gut microbiome atlas model msp_0232: Glycolysis / Gluconeogenesis
Organism: Dorea sp. CAG:317 (metagenomic species pangenome msp_0232)
21 reactions.
The model file names no subsystems; reactions are grouped by the subsystem or pathway that their identifiers have in BiGG, VMH, KEGG or MetaCyc, so a group may be only a fragment of its pathway.

1. ATP:oxaloacetate carboxy-lyase (transphosphorylating) (rxn00247), EC 4.1.1.49
   ATP + Oxaloacetate + H+ -> ADP + CO2 + Phosphoenolpyruvate  (cytosol)

2. ATP:pyruvate O2-phosphotransferase (rxn00148), EC 2.7.1.40
   ADP + Phosphoenolpyruvate -> ATP + Pyruvate  (cytosol)

3. pyruvate:thiamin diphosphate acetaldehydetransferase (rxn00011), EC 1.2.4.1, 2.2.1.6, 4.1.1.1
   Pyruvate + TPP + H+ -> CO2 + 2-Hydroxyethyl-ThPP  (cytosol)

4. (S)-Lactate:NAD+ oxidoreductase (rxn00499), EC 1.1.1.27
   NADH + Pyruvate + H+ -> NAD + L-Lactate  (cytosol)

5. pyruvate:ferredoxin 2-oxidoreductase (CoA-acetylating) (rxn13974), EC 1.2.7.1
   CoA + Pyruvate + 2 Oxidizedferredoxin -> CO2 + Acetyl-CoA + 2 H+ + 2 Reducedferredoxin  (cytosol)

6. acetyl-CoA:enzyme N6-(dihydrolipoyl)lysine S-acetyltransferase (rxn01871), EC 2.3.1.12
   Acetyl-CoA + Dihydrolipoamide <-> CoA + S-Acetyldihydrolipoamide  (cytosol)

7. 2-Phospho-D-glycerate hydro-lyase (rxn00459), EC 4.2.1.11
   2-Phospho-D-glycerate <-> H2O + Phosphoenolpyruvate  (cytosol)

8. Ethanol:NAD+ oxidoreductase (rxn00543), EC 1.1.1.1, 1.1.1.71
   NAD + Ethanol <-> NADH + H+ + Acetaldehyde  (cytosol)

9. Acetaldehyde:NAD+ oxidoreductase (rxn00506), EC 1.2.1.3, 1.2.1.5
   H2O + NAD + Acetaldehyde -> NADH + Acetate + 2 H+  (cytosol)

10. alpha-D-Glucose 1-phosphate 1,6-phosphomutase (rxn00704), EC 5.4.2.2, 5.4.2.5
   Glucose-1-phosphate <-> D-glucose-6-phosphate  (cytosol)

11. alpha-D-Glucose 6-phosphate ketol-isomerase (rxn01977), EC 5.1.3.15, 5.3.1.9
   D-glucose-6-phosphate <-> beta-D-Glucose 6-phosphate  (cytosol)

12. beta-D-Glucose 6-phosphate ketol-isomerase (rxn02380), EC 5.3.1.9
   beta-D-Glucose 6-phosphate <-> D-fructose-6-phosphate  (cytosol)

13. D-Glyceraldehyde-3-phosphate ketol-isomerase (rxn00747), EC 5.3.1.1
   Glyceraldehyde3-phosphate <-> Glycerone-phosphate  (cytosol)

14. D-Glyceraldehyde-3-phosphate:NAD+ oxidoreductase(phosphorylating) (rxn00781), EC 1.2.1.12, 1.2.1.13, 1.2.1.59
   NAD + Phosphate + Glyceraldehyde3-phosphate <-> NADH + 1,3-Bisphospho-D-glycerate  (cytosol)

15. ATP:3-phospho-D-glycerate 1-phosphotransferase (rxn01100), EC 2.7.2.3
   ADP + 1,3-Bisphospho-D-glycerate -> ATP + H+ + 3-Phosphoglycerate  (cytosol)

16. 2-Phospho-D-glycerate 2,3-phosphomutase (rxn01106), EC 5.4.2.1, 5.4.2.4
   2-Phospho-D-glycerate <-> 3-Phosphoglycerate  (cytosol)

17. alpha-D-Glucose 1-epimerase (rxn01171), EC 5.1.3.3
   D-Glucose <-> beta-D-Glucose  (cytosol)

18. ATP:D-glucose 6-phosphotransferase (rxn01169), EC 2.7.1.1, 2.7.1.2
   ATP + beta-D-Glucose -> ADP + beta-D-Glucose 6-phosphate  (cytosol)

19. Arbutin 6-phosphate glucohydrolase (rxn03481), EC 3.2.1.86
   H2O + Arbutin-6P -> Quinol + beta-D-Glucose 6-phosphate  (cytosol)

20. Salicin 6-phosphate glucohydrolase (rxn03482), EC 3.2.1.86
   H2O + Salicin-6P -> beta-D-Glucose 6-phosphate + Saligenin  (cytosol)

21. Protein-N(pai)-phosphohistidine:sugar N(pai)-phosphotransferase (rxn06231), EC 2.7.1.69
   D-Glucose + H+ + Protein N-pros-phosphohistidine -> D-glucose-6-phosphate + Protein histidine  (cytosol)